# Cardiolipin Biosynthesis CL(i-14:0/i-14:0/18:2(9Z,11Z)/a-15:0)[rac] (PW594033)

Organism: Bos taurus
Category: Metabolic
Propagated by homology from PW402160

## Description
Cardiolipin (CL) is an important component of the inner mitochondrial membrane where it constitutes about 20% of the total lipid composition. It is essential for the optimal function of numerous enzymes that are involved in mitochondrial energy metabolism (Wikipedia). Cardiolipin biosynthesis occurs mainly in the mitochondria, but there also exists an alternative synthesis route for CDP-diacylglycerol that takes place in the endoplasmic reticulum. This second route may supplement this pathway. All membrane-localized enzymes are coloured dark green in the image. First, dihydroxyacetone phosphate (or glycerone phosphate) from glycolysis is used by the cytosolic enzyme glycerol-3-phosphate dehydrogenase [NAD(+)] to synthesize sn-glycerol 3-phosphate. Second, the mitochondrial outer membrane enzyme glycerol-3-phosphate acyltransferase esterifies an acyl-group to the sn-1 position of sn-glycerol 3-phosphate to form 1-acyl-sn-glycerol 3-phosphate (lysophosphatidic acid or LPA). Third, the enzyme 1-acyl-sn-glycerol-3-phosphate acyltransferase converts LPA into phosphatidic acid (PA or 1,2-diacyl-sn-glycerol 3-phosphate) by esterifying an acyl-group to the sn-2 position of the glycerol backbone. PA is then transferred to the inner mitochondrial membrane to continue cardiolipin synthesis. Fourth, magnesium-dependent phosphatidate cytidylyltransferase catalyzes the conversion of PA into CDP-diacylglycerol. Fifth, CDP-diacylglycerol--glycerol-3-phosphate 3-phosphatidyltransferase synthesizes phosphatidylglycerophosphate (PGP). Sixth, phosphatidylglycerophosphatase and protein-tyrosine phosphatase dephosphorylates PGP to form phosphatidylglycerol (PG). Last, cardiolipin synthase catalyzes the synthesis of cardiolipin by transferring a phosphatidyl group from a second CDP-diacylglycerol to PG. It requires a divalent metal cation cofactor.

## Proteins
Glycerol-3-phosphate dehydrogenase [NAD(+)], cytoplasmic (GPD1, Q5EA88); Glycerol-3-phosphate dehydrogenase [NAD(+)], cytoplasmic (GPD1, Q2HJE6); Phosphatidate cytidylyltransferase 2 (CDS2, A0JNC1); CDP-diacylglycerol--glycerol-3-phosphate 3-phosphatidyltransferase, mitochondrial (PGS1, Q2KJ28); Glycerol-3-phosphate acyltransferase; 1-Acyl-sn-glycerol-3-phosphate acyltransferase epsilon; Phosphatidylglycerophosphatase and protein-tyrosine phosphatase 1; Cardiolipin synthase

## Genes in the diagram
GPAM, AGPAT4, PTPMT1, CRLS1

## Metabolites
CDP-DG(18:2(9Z,11Z)/a-15:0); CDP-DG(i-14:0/i-14:0); Coenzyme A; Cytidine monophosphate; Cytidine triphosphate; Dihydroxyacetone phosphate; Glycerol 3-phosphate; Hydrogen Ion; Isotetradecanoyl-CoA; LysoPA(i-14:0/0:0); NAD; NADH; PA(i-14:0/i-14:0); PG(16:0/16:0); PGP(i-14:0/i-14:0); Phosphate; Pyrophosphate; Water

## Reactions among these elements
1. Dihydroxyacetone phosphate + NADH => Glycerol 3-phosphate + NAD; catalyst: Glycerol-3-phosphate dehydrogenase [NAD(+)], cytoplasmic (GPD1)
2. Isotetradecanoyl-CoA + Glycerol 3-phosphate => Coenzyme A + LysoPA(i-14:0/0:0); catalyst: Glycerol-3-phosphate acyltransferase
3. LysoPA(i-14:0/0:0) + Isotetradecanoyl-CoA => PA(i-14:0/i-14:0) + Coenzyme A; catalyst: 1-Acyl-sn-glycerol-3-phosphate acyltransferase epsilon
4. Cytidine triphosphate + PA(i-14:0/i-14:0) => Pyrophosphate + CDP-DG(i-14:0/i-14:0); catalyst: Phosphatidate cytidylyltransferase 2
5. CDP-DG(i-14:0/i-14:0) + Glycerol 3-phosphate => PGP(i-14:0/i-14:0) + Cytidine monophosphate; catalyst: CDP-diacylglycerol--glycerol-3-phosphate 3-phosphatidyltransferase, mitochondrial